Starch and sucrose metabolism in Mycobacterium fortuitum subsp. fortuitum DSM 46621
Subsystem of AGORA 1.03 Mycobacterium fortuitum subsp. fortuitum DSM 46621, a genome-scale metabolic model of Mycobacterium fortuitum subsp. fortuitum DSM 46621. It holds 16 reactions and 12 genes.

1. 1,4-beta-D-Glucan glucohydrolase (BGLA), EC 3.2.1.21, 3.2.1.74
   cellobiose + H2O -> 2 D-glucose  (cytosol)
   Genes: g.25575.CDS.3751

2. beta-glucosidase (methyl-alpha-D-glucoside) (MADGBG)
   H2O + alpha-Methyl-D-glucoside <-> D-glucose + methanol  (cytosol)
   Genes: g.25575.CDS.3751

3. beta-glucosidase (MBDGBG)
   H2O + beta-Methylglucoside <-> D-glucose + methanol  (cytosol)
   Genes: g.25575.CDS.3751

4. Maltose phosphorylase (MLTP4)
   Maltose + phosphate <-> beta D-Glucose 1-phosphate + D-glucose  (cytosol)
   Genes: g.25575.CDS.3559 and g.25575.CDS.3559

5. alpha,alpha-Trehalose:orthophosphate beta-D-glucosyltransferase (TREGLUDR2)
   phosphate + Trehalose <-> beta D-Glucose 1-phosphate + D-glucose  (cytosol)
   Genes: g.25575.CDS.3559 and g.25575.CDS.3559

6. 1,4-beta-D-Glucan glucohydrolase, reversible (BGLAr)
   cellobiose + H2O <-> 2 beta D-glucose  (cytosol)
   Genes: g.25575.CDS.3751

7. glycogen phosphorylase (GLCP)
   Glycogen + phosphate -> D-Glucose 1-phosphate  (cytosol)
   Genes: g.25575.CDS.1810

8. 3 phospho D glyceroyl phosphate alpha D glucose 1 phosphate 6 phosphotransferase (G16BPS)
   3-Phospho-D-glyceroyl phosphate + D-Glucose 1-phosphate <-> 3-Phospho-D-glycerate + Alpha-D-Glucose 1,6-bisphosphate  (cytosol)
   Genes: g.25575.CDS.1009

9. alpha,alpha-trehalose-phosphate synthase (UDP-forming) (TRE6PS), EC 2.4.1.15
   D-Glucose 6-phosphate + UDPglucose -> H+ + alpha,alpha-Trehalose 6-phosphate + UDP  (cytosol)
   Genes: g.25575.CDS.889

10. trehalose-phosphatase (TRE6PP), EC 3.1.3.12
   H2O + alpha,alpha-Trehalose 6-phosphate -> phosphate + Trehalose  (cytosol)
   Genes: g.25575.CDS.5816

11. maltose trehalose isomerase (MTI), EC 5.4.99.16
   Trehalose <-> Maltose  (cytosol)
   Genes: g.25575.CDS.4365 or (g.25575.CDS.30 or g.25575.CDS.946)

12. Amylomaltase (maltotriose) (AMALT1), EC 2.4.1.25
   Maltose + maltotriose -> D-glucose + Maltotetraose  (cytosol)
   Genes: g.25575.CDS.5141

13. Amylomaltase (maltotetraose) (AMALT2), EC 2.4.1.25
   Maltose + Maltotetraose -> D-glucose + maltopentaose  (cytosol)
   Genes: g.25575.CDS.5141

14. Amylomaltase (maltopentaose) (AMALT3), EC 2.4.1.25
   Maltose + maltopentaose -> D-glucose + Maltohexaose  (cytosol)
   Genes: g.25575.CDS.5141

15. Amylomaltase (maltohexaose) (AMALT4), EC 2.4.1.25
   Maltose + Maltohexaose -> D-glucose + maltoheptaose  (cytosol)
   Genes: g.25575.CDS.5141

16. Alpha-Glucosidase (MALT), EC 3.2.1.20
   H2O + Maltose -> 2 D-glucose  (cytosol)
   Genes: g.25575.CDS.196 or g.25575.CDS.1884